A KEGG organism pathway
Organism: Eubacterium siraeum V10Sc8a (Prokaryotes > Bacteria > Clostridia > unclassified Oscillospiraceae)
The steps and any description are KEGG's general ones. This genome's genes are matched to them by orthology.

Reactions:
3'-Phosphoadenylyl sulfate => Sulfite. Thioredoxin + 3'-Phosphoadenylyl sulfate <=> Thioredoxin disulfide + Sulfite + Adenosine 3',5'-bisphosphate (R02021, EC 1.8.4.8). Catalysed by phosphoadenosine phosphosulfate reductase: ES1_23600.
Hydrogen sulfide => L-Cysteine. O-Acetyl-L-serine + Hydrogen sulfide <=> L-Cysteine + Acetate (R00897, EC 2.5.1.47). Catalysed by cysteine synthase: ES1_25600.

Name of this pathway: Sulfur cycle - Eubacterium siraeum V10Sc8a
KEGG pathway esr01320
Class: Pathway map

Sulfur is one of the six most common chemical elements CHNOPS that constitute living organisms. This map shows a biogeochemical cycle of sulfur compounds and how different microorganisms are responsible for chemical transformations under different environments including atmospheric, hydrospheric and lithospheric environments. Details of chemical reactions and responsible enzymes are shown in map00920 for Sulfur metabolism. Here chemical transformations are represented by KEGG modules, including sulfur reduction from elemental sulfur to hydrogen sulfide by sulfur-reducing bacteria and archaea, sulfide oxidation from hydrogen sulfide to elemental sulfur by sulfur-oxidizing phototrophs, sulfur oxidataion from thiosulfate to sulfate by sulfur-oxidizing chemotrophs, dissimilatory sulfate reduction by sulfate-reducing bacteria and archaea, and assimilatory sulfate reduction by both prokaryotes and eukaryotes excluding animals.

Modules complete in this genome:
Cysteine biosynthesis, serine => cysteine (M00021)
